# Cardiolipin Biosynthesis CL(13:0/14:0/a-15:0/21:0) (SMP0225677)

Organism: Homo sapiens
Category: Metabolite Pathway / Metabolic

## Reactions among these elements
1. Dihydroxyacetone phosphate + NADH => Glycerol 3-phosphate + NAD; catalysed by Glycerol-3-phosphate dehydrogenase [NAD(+)], cytoplasmic (GPD1)

## Proteins
Glycerol-3-phosphate dehydrogenase [NAD(+)], cytoplasmic (GPD1, P21695); 1-Acyl-sn-glycerol-3-phosphate acyltransferase epsilon (AGPAT5, Q9NUQ2); Phosphatidate cytidylyltransferase 2 (CDS2, O95674); CDP-diacylglycerol--glycerol-3-phosphate 3-phosphatidyltransferase, mitochondrial (PGS1, Q32NB8); Phosphatidylglycerophosphatase and protein-tyrosine phosphatase 1 (PTPMT1, Q8WUK0); Cardiolipin synthase (CRLS1, Q9UJA2); Glycerol-3-phosphate acyltransferase

## Genes in the diagram
GPAM

## Metabolites
Coenzyme A; Cytidine monophosphate; Cytidine triphosphate; Dihydroxyacetone phosphate; Glycerol 3-phosphate; Hydrogen Ion; NAD; NADH; PG(16:0/16:0); Phosphate; Pyrophosphate; Tetradecanoyl-CoA ; Tridecanoyl-CoA; Water

## Summary
Cardiolipin (CL) is an important component of the inner mitochondrial membrane where it constitutes about 20% of the total lipid composition. It is essential for the optimal function of numerous enzymes that are involved in mitochondrial energy metabolism (Wikipedia). Cardiolipin biosynthesis occurs mainly in the mitochondria, but there also exists an alternative synthesis route for CDP-diacylglycerol that takes place in the endoplasmic reticulum. This second route may supplement this pathway. All membrane-localized enzymes are coloured dark green in the image. First, dihydroxyacetone phosphate (or glycerone phosphate) from glycolysis is used by the cytosolic enzyme glycerol-3-phosphate dehydrogenase [NAD(+)] to synthesize sn-glycerol 3-phosphate. Second, the mitochondrial outer membrane enzyme glycerol-3-phosphate acyltransferase esterifies an acyl-group to the sn-1 position of sn-glycerol 3-phosphate to form 1-acyl-sn-glycerol 3-phosphate (lysophosphatidic acid or LPA). Third, the enzyme 1-acyl-sn-glycerol-3-phosphate acyltransferase converts LPA into phosphatidic acid (PA or 1,2-diacyl-sn-glycerol 3-phosphate) by esterifying an acyl-group to the sn-2 position of the glycerol backbone. PA is then transferred to the inner mitochondrial membrane to continue cardiolipin synthesis. Fourth, magnesium-dependent phosphatidate cytidylyltransferase catalyzes the conversion of PA into CDP-diacylglycerol. Fifth, CDP-diacylglycerol--glycerol-3-phosphate 3-phosphatidyltransferase synthesizes phosphatidylglycerophosphate (PGP). Sixth, phosphatidylglycerophosphatase and protein-tyrosine phosphatase dephosphorylates PGP to form phosphatidylglycerol (PG). Last, cardiolipin synthase catalyzes the synthesis of cardiolipin by transferring a phosphatidyl group from a second CDP-diacylglycerol to PG. It requires a divalent metal cation cofactor.

## References
PMID 16678169, PMID 21173190, PMID 22409430, PMID 16460752, PMID 24549054, PMID 7772607, PMID 14702039, PMID 17974005